# 2-Oxocarboxylic acid metabolism - Sandaracinus amylolyticus
KEGG pathway samy01210
Organism: Sandaracinus amylolyticus (Prokaryotes > Bacteria > Myxococcota > Sandaracinus)
Genes are placed on KEGG's reference pathway by orthology. The organism may not use every step.
Class: Pathway map

2-Oxocarboxylic acids, also called 2-oxo acids and alpha-keto acids, are the most elementary set of metabolites that includes pyruvate (2-oxopropanoate), 2-oxobutanoate, oxaloacetate (2-oxosuccinate) and 2-oxoglutarate. This diagram illustrates the architecture of chain extension and modification reaction modules for 2-oxocarboxylic acids. The chain extension module RM001 is a tricarboxylic pathway where acetyl-CoA derived carbon is used to extend the chain length by one. The chain modification modules RM002 (including RM032) and RM033, together with a reductive amination step (RC00006 or RC00036), generate basic and branched-chain amino acids, respectively. The modification module RM030 is used in the biosynthesis of glucosinolates, a class of plant secondary metabolites, for conversion to oxime followed by addition of thio-glucose moiety. Furthermore, the chain extension from 2-oxoadipate to 2-oxosuberate is followed by coenzyme B biosynthesis in methonogenic archaea.

[Valine/isoleucine biosynthesis, pyruvate => valine / 2-oxobutanoate => isoleucine (module M00019, complete in this genome)]
(1) Pyruvate => (S)-2-Acetolactate. (S)-2-Acetolactate + CO2 <=> 2 Pyruvate (R00226, EC 2.2.1.6). Catalysed by acetolactate synthase I/II/III large subunit: DB32_003101, DB32_003115, DB32_005212; acetolactate synthase I/III small subunit: DB32_005211.
(2) (S)-2-Acetolactate <=> 3-Hydroxy-3-methyl-2-oxobutanoic acid (R05071, EC 1.1.1.86). Catalysed by ketol-acid reductoisomerase: DB32_005210.
(3) 3-Hydroxy-3-methyl-2-oxobutanoic acid => (R)-2,3-Dihydroxy-3-methylbutanoate. (R)-2,3-Dihydroxy-3-methylbutanoate + NADP+ <=> 3-Hydroxy-3-methyl-2-oxobutanoic acid + NADPH + H+ (R04440, EC 1.1.1.86). Catalysed by ketol-acid reductoisomerase: DB32_005210.
Alternative to steps 2-3: (S)-2-Acetolactate => (R)-2,3-Dihydroxy-3-methylbutanoate. (R)-2,3-Dihydroxy-3-methylbutanoate + NADP+ <=> (S)-2-Acetolactate + NADPH + H+ (R04439, EC 1.1.1.86). Catalysed by ketol-acid reductoisomerase: DB32_005210.
(4) (R)-2,3-Dihydroxy-3-methylbutanoate => 3-Methyl-2-oxobutanoic acid. (R)-2,3-Dihydroxy-3-methylbutanoate <=> 3-Methyl-2-oxobutanoic acid + H2O (R04441, EC 4.2.1.9). Catalysed by dihydroxy-acid dehydratase: DB32_005213.
(5) 3-Methyl-2-oxobutanoic acid <=> L-Valine. L-Valine + 2-Oxoglutarate <=> 3-Methyl-2-oxobutanoic acid + L-Glutamate (R01214, EC 2.6.1.42). Catalysed by branched-chain amino acid aminotransferase: DB32_004039, DB32_004546, DB32_006067.
(6) New starting compound: 2-Oxobutanoate => (S)-2-Aceto-2-hydroxybutanoate. Pyruvate + 2-Oxobutanoate <=> (S)-2-Aceto-2-hydroxybutanoate + CO2 (R08648, EC 2.2.1.6). Catalysed by acetolactate synthase I/II/III large subunit: DB32_003101, DB32_003115, DB32_005212; acetolactate synthase I/III small subunit: DB32_005211.
(7) (S)-2-Aceto-2-hydroxybutanoate <=> (R)-3-Hydroxy-3-methyl-2-oxopentanoate (R05069, EC 1.1.1.86). Catalysed by ketol-acid reductoisomerase: DB32_005210.
(8) (R)-3-Hydroxy-3-methyl-2-oxopentanoate => (R)-2,3-Dihydroxy-3-methylpentanoate. (R)-2,3-Dihydroxy-3-methylpentanoate + NADP+ <=> (R)-3-Hydroxy-3-methyl-2-oxopentanoate + NADPH + H+ (R05068, EC 1.1.1.86). Catalysed by ketol-acid reductoisomerase: DB32_005210.
(9) (R)-2,3-Dihydroxy-3-methylpentanoate => (S)-3-Methyl-2-oxopentanoic acid. (R)-2,3-Dihydroxy-3-methylpentanoate <=> (S)-3-Methyl-2-oxopentanoic acid + H2O (R05070, EC 4.2.1.9). Catalysed by dihydroxy-acid dehydratase: DB32_005213.
(10) (S)-3-Methyl-2-oxopentanoic acid <=> L-Isoleucine. L-Isoleucine + 2-Oxoglutarate <=> (S)-3-Methyl-2-oxopentanoic acid + L-Glutamate (R02199, EC 2.6.1.42). Catalysed by branched-chain amino acid aminotransferase: DB32_004039, DB32_004546, DB32_006067.

[Citrate cycle, first carbon oxidation, oxaloacetate => 2-oxoglutarate (module M00010, complete in this genome)]
(1) Oxaloacetate + Acetyl-CoA => Citrate. Citrate + CoA <=> Acetyl-CoA + H2O + Oxaloacetate (R00351, EC 2.3.3.1). Catalysed by citrate synthase: DB32_001770, DB32_006309, DB32_006310.
(2) Citrate => Isocitrate. Citrate <=> cis-Aconitate + H2O (R01325, EC 4.2.1.3). Catalysed by aconitate hydratase: DB32_003399. Then: Isocitrate <=> cis-Aconitate + H2O (R01900, EC 4.2.1.3). Catalysed by aconitate hydratase: DB32_003399. Alternatively: Citrate <=> Isocitrate (R01324, EC 4.2.1.3). Catalysed by aconitate hydratase: DB32_003399.
(3) Isocitrate => 2-Oxoglutarate. Isocitrate + NADP+ <=> Oxalosuccinate + NADPH + H+ (R01899, EC 1.1.1.42). Catalysed by isocitrate dehydrogenase: DB32_003678. Then: Oxalosuccinate <=> 2-Oxoglutarate + CO2 (R00268, EC 1.1.1.42). Catalysed by isocitrate dehydrogenase: DB32_003678. Alternatively: Isocitrate + NADP+ <=> 2-Oxoglutarate + CO2 + NADPH + H+ (R00267, EC 1.1.1.42). Catalysed by isocitrate dehydrogenase: DB32_003678.

[Ornithine biosynthesis, glutamate => ornithine (module M00028, complete in this genome)]
(1) L-Glutamate => N-Acetyl-L-glutamate. Acetyl-CoA + L-Glutamate <=> CoA + N-Acetyl-L-glutamate (R00259, EC 2.3.1.1). Catalysed by glutamate N-acetyltransferase / amino-acid N-acetyltransferase: DB32_004370; amino-acid N-acetyltransferase: DB32_002346.
(2) N-Acetyl-L-glutamate => N-Acetyl-L-glutamate 5-phosphate. ATP + N-Acetyl-L-glutamate <=> ADP + N-Acetyl-L-glutamate 5-phosphate (R02649, EC 2.7.2.8). Catalysed by acetylglutamate kinase: DB32_006398.
(3) N-Acetyl-L-glutamate 5-phosphate => N-Acetyl-L-glutamate 5-semialdehyde. N-Acetyl-L-glutamate 5-semialdehyde + Orthophosphate + NADP+ <=> N-Acetyl-L-glutamate 5-phosphate + NADPH + H+ (R03443, EC 1.2.1.38). Catalysed by N-acetyl-gamma-glutamyl-phosphate reductase: DB32_003111.
(4) N-Acetyl-L-glutamate 5-semialdehyde => N-Acetylornithine. N-Acetylornithine + 2-Oxoglutarate <=> N-Acetyl-L-glutamate 5-semialdehyde + L-Glutamate (R02283, EC 2.6.1.11). Catalysed by acetylornithine/N-succinyldiaminopimelate aminotransferase: DB32_006395.
(5) N-Acetylornithine => L-Ornithine. N-Acetylornithine + H2O <=> Acetate + L-Ornithine (R00669, EC 3.5.1.16). Catalysed by acetylornithine deacetylase: DB32_002345. Alternatively: N-Acetylornithine + L-Glutamate <=> L-Ornithine + N-Acetyl-L-glutamate (R02282, EC 2.3.1.35). Catalysed by glutamate N-acetyltransferase / amino-acid N-acetyltransferase: DB32_004370.

[Leucine biosynthesis, 2-oxoisovalerate => 2-oxoisocaproate (module M00432, complete in this genome)]
(1) 3-Methyl-2-oxobutanoic acid + Acetyl-CoA => alpha-Isopropylmalate. alpha-Isopropylmalate + CoA <=> Acetyl-CoA + 3-Methyl-2-oxobutanoic acid + H2O (R01213, EC 2.3.3.13). Catalysed by 2-isopropylmalate synthase: DB32_005206, DB32_005209.
(2) alpha-Isopropylmalate => (2R,3S)-3-Isopropylmalate. alpha-Isopropylmalate <=> 2-Isopropylmaleate + H2O (R03968, EC 4.2.1.33). Catalysed by 3-isopropylmalate/(R)-2-methylmalate dehydratase large subunit: DB32_004946, DB32_005208; 3-isopropylmalate/(R)-2-methylmalate dehydratase small subunit: DB32_005207. Then: (2R,3S)-3-Isopropylmalate <=> 2-Isopropylmaleate + H2O (R04001, EC 4.2.1.33). Catalysed by 3-isopropylmalate/(R)-2-methylmalate dehydratase large subunit: DB32_004946, DB32_005208; 3-isopropylmalate/(R)-2-methylmalate dehydratase small subunit: DB32_005207.
(3) (2R,3S)-3-Isopropylmalate => 4-Methyl-2-oxopentanoate. (2R,3S)-3-Isopropylmalate + NAD+ <=> (2S)-2-Isopropyl-3-oxosuccinate + NADH + H+ (R04426, EC 1.1.1.85). Catalysed by 3-isopropylmalate dehydrogenase: DB32_001708, DB32_005205. Then: 4-Methyl-2-oxopentanoate + CO2 <=> (2S)-2-Isopropyl-3-oxosuccinate (R01652). Non-enzymatic.

[Isoleucine biosynthesis, pyruvate => 2-oxobutanoate (module M00535, partly present)]
(1) Pyruvate => (R)-2-Methylmalate. Reaction R07399. No gene is listed for this step.
(2) (R)-2-Methylmalate => 2-Methylmaleate. (R)-2-Methylmalate <=> 2-Methylmaleate + H2O (R03896, EC 4.2.1.35). Catalysed by 3-isopropylmalate/(R)-2-methylmalate dehydratase large subunit: DB32_004946, DB32_005208; 3-isopropylmalate/(R)-2-methylmalate dehydratase small subunit: DB32_005207.
(3) 2-Methylmaleate => D-erythro-3-Methylmalate. 2-Methylmaleate + H2O <=> D-erythro-3-Methylmalate (R03898, EC 4.2.1.35). Catalysed by 3-isopropylmalate/(R)-2-methylmalate dehydratase large subunit: DB32_004946, DB32_005208; 3-isopropylmalate/(R)-2-methylmalate dehydratase small subunit: DB32_005207.
(4) D-erythro-3-Methylmalate => 2-Oxobutanoate. 2-Oxobutanoate + CO2 + NADH + H+ <=> D-erythro-3-Methylmalate + NAD+ (R00994, EC 1.1.1.85). Catalysed by 3-isopropylmalate dehydrogenase: DB32_001708, DB32_005205.

[Further reactions]
L-Aspartate => 4-Phospho-L-aspartate. ATP + L-Aspartate <=> ADP + 4-Phospho-L-aspartate (R00480, EC 2.7.2.4). Catalysed by aspartate kinase: DB32_003583, DB32_004060.
4-Phospho-L-aspartate => L-Aspartate 4-semialdehyde. L-Aspartate 4-semialdehyde + Orthophosphate + NADP+ <=> 4-Phospho-L-aspartate + NADPH + H+ (R02291, EC 1.2.1.11). Catalysed by aspartate-semialdehyde dehydrogenase: DB32_004264.
Links 2-Oxoglutarate + L-Phenylalanine and L-Glutamate + Phenylpyruvate. L-Phenylalanine + 2-Oxoglutarate <=> Phenylpyruvate + L-Glutamate (R00694, EC 2.6.1.1). Catalysed by aspartate aminotransferase: DB32_002077, DB32_002968, DB32_005118, DB32_007837, DB32_008655.
Links 2-Oxoglutarate + L-Tyrosine and L-Glutamate + 3-(4-Hydroxyphenyl)pyruvate. L-Tyrosine + 2-Oxoglutarate <=> 3-(4-Hydroxyphenyl)pyruvate + L-Glutamate (R00734, EC 2.6.1.1). Catalysed by aspartate aminotransferase: DB32_002077, DB32_002968, DB32_005118, DB32_007837, DB32_008655.
2-Oxoglutarate => Succinyl-CoA. 2-Oxoglutarate + CoA + NAD+ <=> Succinyl-CoA + CO2 + NADH + H+ (R08549, EC 1.2.1.105). Catalysed by 2-oxoglutarate dehydrogenase E1 component: DB32_002724; dihydrolipoyl dehydrogenase: DB32_005885; 2-oxoglutarate dehydrogenase E2 component (dihydrolipoamide succinyltransferase): DB32_002010.
2-Oxoadipate => Glutaryl-CoA. 2-Oxoadipate + CoA + NAD+ <=> Glutaryl-CoA + CO2 + NADH + H+ (R01933, EC 1.2.1.-). Catalysed by dihydrolipoyl dehydrogenase: DB32_005885; 2-oxoglutarate dehydrogenase E2 component (dihydrolipoamide succinyltransferase): DB32_002010.
Pyruvate => Acetyl-CoA. Pyruvate + CoA + NAD+ <=> Acetyl-CoA + CO2 + NADH + H+ (R00209, EC 1.2.1.104). Catalysed by pyruvate dehydrogenase E1 component subunit alpha: DB32_000883, DB32_001914, DB32_005884; pyruvate dehydrogenase E1 component subunit beta: DB32_000882, DB32_001915; dihydrolipoyl dehydrogenase: DB32_005885; pyruvate dehydrogenase E2 component (dihydrolipoyllysine-residue acetyltransferase): DB32_000881, DB32_001916.
3-Methyl-2-oxobutanoic acid => 2-Methylpropanoyl-CoA. 3-Methyl-2-oxobutanoic acid + CoA + NAD+ <=> 2-Methylpropanoyl-CoA + CO2 + NADH + H+ (R01210, EC 1.2.1.25). Catalysed by 2-oxoisovalerate dehydrogenase E1 component subunit alpha: DB32_007734; 2-oxoisovalerate dehydrogenase E1 component subunit beta: DB32_007733; dihydrolipoyl dehydrogenase: DB32_005885.
2-Oxobutanoate <=> (S)-2-Aminobutanoate. (S)-2-Aminobutanoate + 2-Oxoglutarate <=> 2-Oxobutanoate + L-Glutamate (R10991, EC 2.6.1.42). Catalysed by branched-chain amino acid aminotransferase: DB32_004039, DB32_004546, DB32_006067.
(S)-3-Methyl-2-oxopentanoic acid => (S)-2-Methylbutanoyl-CoA. (S)-3-Methyl-2-oxopentanoic acid + CoA + NAD+ <=> (S)-2-Methylbutanoyl-CoA + CO2 + NADH + H+ (R03171, EC 1.2.1.25). Catalysed by 2-oxoisovalerate dehydrogenase E1 component subunit alpha: DB32_007734; 2-oxoisovalerate dehydrogenase E1 component subunit beta: DB32_007733; dihydrolipoyl dehydrogenase: DB32_005885.
Oxaloacetate <=> L-Aspartate. L-Aspartate + 2-Oxoglutarate <=> Oxaloacetate + L-Glutamate (R00355, EC 2.6.1.1). Catalysed by aspartate aminotransferase: DB32_002077, DB32_002968, DB32_005118, DB32_007837, DB32_008655.
alpha-Isopropylmalate => (2R,3S)-3-Isopropylmalate. (2R,3S)-3-Isopropylmalate <=> alpha-Isopropylmalate (R10170, EC 4.2.1.33). Catalysed by 3-isopropylmalate/(R)-2-methylmalate dehydratase large subunit: DB32_004946, DB32_005208; 3-isopropylmalate/(R)-2-methylmalate dehydratase small subunit: DB32_005207.
(2R,3S)-3-Isopropylmalate => 4-Methyl-2-oxopentanoate. (2R,3S)-3-Isopropylmalate + NAD+ <=> 4-Methyl-2-oxopentanoate + CO2 + NADH + H+ (R10052, EC 1.1.1.85). Catalysed by 3-isopropylmalate dehydrogenase: DB32_001708, DB32_005205.
4-Methyl-2-oxopentanoate <=> L-Leucine. L-Leucine + 2-Oxoglutarate <=> 4-Methyl-2-oxopentanoate + L-Glutamate (R01090, EC 2.6.1.42). Catalysed by branched-chain amino acid aminotransferase: DB32_004039, DB32_004546, DB32_006067.
4-Methyl-2-oxopentanoate => 3-Methylbutanoyl-CoA. 4-Methyl-2-oxopentanoate + CoA + NAD+ <=> 3-Methylbutanoyl-CoA + CO2 + NADH + H+ (R01651, EC 1.2.1.25). Catalysed by 2-oxoisovalerate dehydrogenase E1 component subunit alpha: DB32_007734; 2-oxoisovalerate dehydrogenase E1 component subunit beta: DB32_007733; dihydrolipoyl dehydrogenase: DB32_005885.
L-Alanine <=> Pyruvate. L-Alanine + Glyoxylate <=> Pyruvate + Glycine (R00369, EC 2.6.1.44). Catalysed by alanine-glyoxylate transaminase / serine-glyoxylate transaminase / serine-pyruvate transaminase: DB32_002085, DB32_007915.
2-(2'-Methylthio)ethylmalic acid <=> 3-(2'-Methylthio)ethylmalic acid (R08620, EC 4.2.1.170). Catalysed by 3-isopropylmalate/(R)-2-methylmalate dehydratase large subunit: DB32_004946, DB32_005208.
Links 2-Oxo-5-methylthiopentanoic acid and Homomethionine. 2-Oxo-5-methylthiopentanoic acid + L-Amino acid <=> Homomethionine + 2-Oxo acid (R08622, EC 2.6.1.-). Catalysed by branched-chain amino acid aminotransferase: DB32_004039, DB32_004546, DB32_006067.
2-(3'-Methylthio)propylmalic acid <=> 3-(3'-Methylthio)propylmalic acid (R08624, EC 4.2.1.170). Catalysed by 3-isopropylmalate/(R)-2-methylmalate dehydratase large subunit: DB32_004946, DB32_005208.
Links 2-Oxo-6-methylthiohexanoic acid and Dihomomethionine. 2-Oxo-6-methylthiohexanoic acid + L-Amino acid <=> Dihomomethionine + 2-Oxo acid (R08626, EC 2.6.1.-). Catalysed by branched-chain amino acid aminotransferase: DB32_004039, DB32_004546, DB32_006067.
2-(4'-Methylthio)butylmalic acid <=> 3-(4'-Methylthio)butylmalic acid (R08628, EC 4.2.1.170). Catalysed by 3-isopropylmalate/(R)-2-methylmalate dehydratase large subunit: DB32_004946, DB32_005208.
2-(5'-Methylthio)pentylmalic acid <=> 3-(5'-Methylthio)pentylmalic acid (R08634, EC 4.2.1.170). Catalysed by 3-isopropylmalate/(R)-2-methylmalate dehydratase large subunit: DB32_004946, DB32_005208.
2-(6'-Methylthio)hexylmalic acid <=> 3-(6'-Methylthio)hexylmalic acid (R08641, EC 4.2.1.170). Catalysed by 3-isopropylmalate/(R)-2-methylmalate dehydratase large subunit: DB32_004946, DB32_005208.
2-(7'-Methylthio)heptylmalic acid <=> 3-(7'-Methylthio)heptylmalic acid (R08645, EC 4.2.1.170). Catalysed by 3-isopropylmalate/(R)-2-methylmalate dehydratase large subunit: DB32_004946, DB32_005208.

[Modules complete in this genome]
Valine/isoleucine biosynthesis, pyruvate => valine / 2-oxobutanoate => isoleucine (M00019)
Ornithine biosynthesis, glutamate => ornithine (M00028)
Citrate cycle, first carbon oxidation, oxaloacetate => 2-oxoglutarate (M00010)
Citrate cycle, second carbon oxidation, 2-oxoglutarate => oxaloacetate (M00011)
Leucine biosynthesis, 2-oxoisovalerate => 2-oxoisocaproate (M00432)
Pyruvate oxidation, pyruvate => acetyl-CoA (M00307)

[Related pathways]
Citrate cycle (TCA cycle); Arginine biosynthesis; Alanine, aspartate and glutamate metabolism; Glycine, serine and threonine metabolism; Cysteine and methionine metabolism; Valine, leucine and isoleucine biosynthesis; Lysine biosynthesis; Lysine degradation; Pyruvate metabolism; Propanoate metabolism; Methane metabolism
